A KEGG organism pathway
Organism: Streptomyces noursei NK660 (Prokaryotes > Bacteria > Actinomycetota > Streptomyces)
The steps and any description are KEGG's general ones. This genome's genes are matched to them by orthology.

## Reactions
Pretetramid => 6-Methylpretetramide. S-Adenosyl-L-methionine + Pretetramid <=> S-Adenosyl-L-homocysteine + 6-Methylpretetramide (R09189, EC 2.1.1.-). Catalysed by C-methyltransferase: DC74_1539.
7,9,12-Octaketide intermediate 3 => Octaketide bicyclic intermediate. 7,9,12-Octaketide intermediate 3 <=> Octaketide bicyclic intermediate + H2O (R09305, EC 4.-.-.-). Catalysed by cyclase: DC74_2171.
7,9,12-Decaketide intermediate 3 <=> UWM6 (R09340). Catalysed by cyclase: DC74_6589.
UWM6 <=> Rabelomycin (R09341). Catalysed by bifunctional hydroxylase/dehydrase: DC74_6588.
UWM6 => 2,3-Dehydro-UWM6. UWM6 <=> 2,3-Dehydro-UWM6 + H2O (R09342). Catalysed by oxygenase: DC74_6595.
2,3-Dehydro-UWM6 <=> Dehydrorabelomycin (R09343). Catalysed by bifunctional hydroxylase/dehydrase: DC74_6588.

Name of this pathway: Biosynthesis of type II polyketide products - Streptomyces noursei NK660
KEGG pathway salu01057
Class: Metabolism > Metabolism of terpenoids and polyketides
